Ubiquinone and other terpenoid-quinone biosynthesis in an organism or community that the file does not name
Subsystem of Leaf61 (apachecolab/GEM-Generation-Pipeline), a genome-scale metabolic model of an organism or community that the file does not name. It holds 12 reactions and 10 genes.

- 2-Demethylmenaquinone 8 + S-Adenosyl-L-methionine => S-Adenosyl-L-homocysteine + H+ + Menaquinone 8 in the cytosol. S-adenosylmethione:2-demethylmenaquinone methyltransferase, encoded by WP_056137618.1 or WP_056146900.1.
- Chorismate => 4-Hydroxybenzoate + Pyruvate in the cytosol. Chorismate pyruvate lyase (EC 4.1.3.40), encoded by WP_056137743.1.
- 4-Hydroxybenzoate + All-trans-Octaprenyl diphosphate => 3-Octaprenyl-4-hydroxybenzoate + Diphosphate in the cytosol. Hydroxybenzoate octaprenyltransferase (EC 2.5.1.39), encoded by WP_056141560.1.
- 3-Octaprenyl-4-hydroxybenzoate + H+ => 2-Octaprenylphenol + CO_2 in the cytosol. Octaprenyl-hydroxybenzoate decarboxylase (EC 4.1.1.98), encoded by WP_056142895.1 or WP_082488593.1 or (WP_056142895.1 and WP_082488593.1).
- 2-Octaprenylphenol + 0.5 O_2 => 2-Octaprenyl-6-hydroxyphenol in the cytosol. 2-Octaprenylphenol hydroxylase, encoded by WP_056146906.1.
- 2-Octaprenylphenol + H+ + NADPH + O_2 => 2-Octaprenyl-6-hydroxyphenol + H_2O + NADP+ in the cytosol. 2-Octaprenylphenol hydroxylase (NADPH), encoded by WP_056147163.1.
- Chorismate <=> Isochorismate in the cytosol. Isochorismate synthase (EC 5.4.4.2), no gene assigned.
- 2-Succinyl-6-hydroxy-2,4-cyclohexadiene-1-carboxylate => H_2O + O-Succinylbenzoate in the cytosol. O-succinylbenzoate-CoA synthase (EC 4.2.1.113), no gene assigned.
- ATP + CoA + O-Succinylbenzoate => AMP + Diphosphate + O-Succinylbenzoyl-CoA in the cytosol. O-succinylbenzoate-CoA ligase (EC 6.2.1.26), encoded by WP_056146566.1.
- O-Succinylbenzoyl-CoA => CoA + 1,4-Dihydroxy-2-naphthoate in the cytosol. Naphthoate synthase (EC 4.1.3.36), encoded by WP_056143351.1.
- 1,4-Dihydroxy-2-naphthoate + H+ + All-trans-Octaprenyl diphosphate => 2-Demethylmenaquinol 8 + CO_2 + Diphosphate in the cytosol. 1,4-dihydroxy-2-naphthoate octaprenyltransferase (EC 2.5.1.74), no gene assigned.
- 2-Demethylmenaquinol 8 + S-Adenosyl-L-methionine => S-Adenosyl-L-homocysteine + H+ + Menaquinol 8 in the cytosol. S-adenosylmethione:2-demthylmenaquinole methyltransferase (menaquinone 8) (EC 2.1.1.163), encoded by WP_056146900.1.